One subsystem of Baa15703 (hariszaf/metabolic_toy_model), a genome-scale metabolic model of Bifidobacterium adolescentis ATCC 15703: 13 reactions and 20 genes.
The model file names no subsystems; reactions are grouped by the subsystem or pathway that their identifiers have in BiGG, VMH, KEGG or MetaCyc, so a group may be only a fragment of its pathway.

reaction | equation | compartment | EC | gene rule | PMID
Carbon-dioxide:ammonia ligase (ADP-forming,carbamate-phosphorylating) | H2O + 2 ATP + CO2 + NH3 -> 2 ADP + Phosphate + 3 H+ + Carbamoylphosphate | cytosol | 6.3.4.16, 6.3.4.16- | ENSB:LqOEmmyv3hHJnJz | -
L-aspartate:L-glutamine amido-ligase (AMP-forming) | H2O + ATP + L-Aspartate + L-Glutamine -> PPi + AMP + L-Glutamate + 2 H+ + L-Asparagine | cytosol | 6.3.5.4 | ENSB:Dzn_-mAtlsairFH | -
L-Alanine:2-oxoglutarate aminotransferase | 2-Oxoglutarate + L-Alanine <-> Pyruvate + L-Glutamate | cytosol | 2.6.1.2 | ENSB:4XCME0R2G6_cJEL or ENSB:o_cFLBxulcg8Fs_ | -
L-glutamine:D-fructose-6-phosphate isomerase (deaminating) | L-Glutamine + D-fructose-6-phosphate <-> L-Glutamate + D-Glucosamine phosphate | cytosol | 2.6.1.16 | ENSB:fDNDrxqbYpCSEdu | -
L-Glutamate:ammonia ligase (ADP-forming) | ATP + NH3 + L-Glutamate -> ADP + Phosphate + L-Glutamine + H+ | cytosol | 6.3.1.2 | ENSB:480Y60m2wjg7Ieh or ENSB:wJcaxuf7lKJrzc_ | -
L-Glutamine amidohydrolase | H2O + L-Glutamine -> NH3 + L-Glutamate | cytosol | 3.5.1.2, 3.5.1.38, 6.3.5.4 | ENSB:hWbl9urWsZbauS0 or ENSB:B8p3gDEFo-HWn_i or ENSB:1oG8syHRuZvDoHT | -
L-Glutamate:NADP+ oxidoreductase (deaminating) | H2O + NADP + L-Glutamate <-> NADPH + NH3 + 2-Oxoglutarate + H+ | cytosol | 1.4.1.3, 1.4.1.4 | ENSB:YHRzvCyn6Gk05hi or ENSB:Nwkjs5yWyVdDIEU or ENSB:twjxoD1OMy_mBvO | -
L-Aspartate:2-oxoglutarate aminotransferase | 2-Oxoglutarate + L-Aspartate <-> L-Glutamate + Oxaloacetate | cytosol | 2.6.1.1 | ENSB:I1jMQ0JDMkeH0f5 or ENSB:Op_wzm5100ZXJlr or ENSB:JR84BiBesnHqmVD or ENSB:JR84BiBesnHqmVD | -
L-Glutamate:NADP+ oxidoreductase (transaminating) | NADP + 2 L-Glutamate <-> NADPH + 2-Oxoglutarate + L-Glutamine + H+ | cytosol | 1.4.1.13 | ENSB:Nwkjs5yWyVdDIEU and ENSB:twjxoD1OMy_mBvO | -
L-Asparagine amidohydrolase | H2O + L-Asparagine -> NH3 + L-Aspartate | cytosol | 3.5.1.1, 3.5.1.38 | ENSB:0JgoNm_oiD5EpIr | -
aspartate racemase | L-Aspartate <-> D-Aspartate | cytosol | 5.1.1.13 | ENSB:WeVyYugixmY2Yu7 | -
L-Citrulline:L-aspartate ligase (AMP-forming) | ATP + L-Aspartate + Citrulline -> PPi + AMP + 2 H+ + L-Argininosuccinate | cytosol | 6.3.4.5 | ENSB:ep4Yo77kgdTRTZo | -
2-(Nomega-L-arginino)succinate arginine-lyase (fumarate-forming) | L-Argininosuccinate <-> L-Arginine + Fumarate | cytosol | 4.3.2.1 | ENSB:zyI34GdJKoaANrq | -

Genes: ENSB:Dzn_-mAtlsairFH, ENSB:4XCME0R2G6_cJEL, ENSB:o_cFLBxulcg8Fs_, ENSB:zyI34GdJKoaANrq, ENSB:fDNDrxqbYpCSEdu, ENSB:WeVyYugixmY2Yu7, ENSB:480Y60m2wjg7Ieh, ENSB:wJcaxuf7lKJrzc_, ENSB:LqOEmmyv3hHJnJz, ENSB:hWbl9urWsZbauS0, ENSB:B8p3gDEFo-HWn_i, ENSB:1oG8syHRuZvDoHT, ENSB:YHRzvCyn6Gk05hi, ENSB:Nwkjs5yWyVdDIEU, ENSB:twjxoD1OMy_mBvO, ENSB:I1jMQ0JDMkeH0f5, ENSB:Op_wzm5100ZXJlr, ENSB:JR84BiBesnHqmVD, ENSB:ep4Yo77kgdTRTZo, ENSB:0JgoNm_oiD5EpIr

Subsystem: Alanine, aspartate and glutamate metabolism